One subsystem of Model Exported from COBRA Toolbox (emilpaulitz/PCM), a genome-scale metabolic model of an organism or community that the file does not name: 3 reactions.

1. uracil hydro-lyase (adding D-ribose 5-phosphate;pseudouridine-5'-phosphate-forming), EC 4.2.1.70
   2 H+, proton + D-Ribose 5-phosphate + Uracil + 0.447034 prot_standard → H2O, water + Pseudouridine 5'-phosphate  (chloroplast)
   Note: Evidence and GPR from Uniprot or BRENDA

2. uracil hydro-lyase (adding D-ribose 5-phosphate;pseudouridine-5'-phosphate-forming) (reversible), EC 4.2.1.70
   H2O, water + Pseudouridine 5'-phosphate + 0.447034 prot_standard → 2 H+, proton + D-Ribose 5-phosphate + Uracil  (chloroplast)
   Note: Evidence and GPR from Uniprot or BRENDA

3. ATP:pseudouridine 5'-phosphotransferase, EC 2.7.1.83
   Adenosine 5-triphosphate + H+, proton + Pseudouridine + 0.447034 prot_standard → Adenosine 5-diphosphate + Pseudouridine 5'-phosphate  (chloroplast)
   Note: Evidence and GPR from Uniprot or BRENDA

Subsystem: MetaCyc:pseudouridine degradation